Cardiolipin Biosynthesis CL(16:0/20:2(11Z,14Z)/18:4(6Z,9Z,12Z,15Z)/20:2(11Z,14Z)) (SMP0207079)

Organism: Homo sapiens
Category: Metabolic

Description
Cardiolipin (CL) is an important component of the inner mitochondrial membrane where it constitutes about 20% of the total lipid composition. It is essential for the optimal function of numerous enzymes that are involved in mitochondrial energy metabolism (Wikipedia). Cardiolipin biosynthesis occurs mainly in the mitochondria, but there also exists an alternative synthesis route for CDP-diacylglycerol that takes place in the endoplasmic reticulum. This second route may supplement this pathway. All membrane-localized enzymes are coloured dark green in the image. First, dihydroxyacetone phosphate (or glycerone phosphate) from glycolysis is used by the cytosolic enzyme glycerol-3-phosphate dehydrogenase [NAD(+)] to synthesize sn-glycerol 3-phosphate. Second, the mitochondrial outer membrane enzyme glycerol-3-phosphate acyltransferase esterifies an acyl-group to the sn-1 position of sn-glycerol 3-phosphate to form 1-acyl-sn-glycerol 3-phosphate (lysophosphatidic acid or LPA). Third, the enzyme 1-acyl-sn-glycerol-3-phosphate acyltransferase converts LPA into phosphatidic acid (PA or 1,2-diacyl-sn-glycerol 3-phosphate) by esterifying an acyl-group to the sn-2 position of the glycerol backbone. PA is then transferred to the inner mitochondrial membrane to continue cardiolipin synthesis. Fourth, magnesium-dependent phosphatidate cytidylyltransferase catalyzes the conversion of PA into CDP-diacylglycerol. Fifth, CDP-diacylglycerol--glycerol-3-phosphate 3-phosphatidyltransferase synthesizes phosphatidylglycerophosphate (PGP). Sixth, phosphatidylglycerophosphatase and protein-tyrosine phosphatase dephosphorylates PGP to form phosphatidylglycerol (PG). Last, cardiolipin synthase catalyzes the synthesis of cardiolipin by transferring a phosphatidyl group from a second CDP-diacylglycerol to PG. It requires a divalent metal cation cofactor.

Reactions among these elements
1. Dihydroxyacetone phosphate + NADH => Glycerol 3-phosphate + NAD; catalysed by Glycerol-3-phosphate dehydrogenase [NAD(+)], cytoplasmic (GPD1)
2. LysoPA(16:0/0:0) + Eicosadienoyl-CoA => Coenzyme A + PA(16:0/20:2(11Z,14Z)); catalysed by 1-Acyl-sn-glycerol-3-phosphate acyltransferase epsilon

Proteins
Glycerol-3-phosphate dehydrogenase [NAD(+)], cytoplasmic (GPD1, P21695); 1-Acyl-sn-glycerol-3-phosphate acyltransferase epsilon (AGPAT5, Q9NUQ2); Phosphatidate cytidylyltransferase 2 (CDS2, O95674); CDP-diacylglycerol--glycerol-3-phosphate 3-phosphatidyltransferase, mitochondrial (PGS1, Q32NB8); Phosphatidylglycerophosphatase and protein-tyrosine phosphatase 1 (PTPMT1, Q8WUK0); Cardiolipin synthase (CRLS1, Q9UJA2); Glycerol-3-phosphate acyltransferase

Genes in the diagram
GPAM

Metabolites
Coenzyme A; Cytidine monophosphate; Cytidine triphosphate; Dihydroxyacetone phosphate; Eicosadienoyl-CoA; Glycerol 3-phosphate; Hydrogen Ion; LysoPA(16:0/0:0); NAD; NADH; PA(16:0/20:2(11Z,14Z)); PG(16:0/16:0); Phosphate; Pyrophosphate; Water

References
PMID 16678169, PMID 21173190, PMID 22409430, PMID 18238778, PMID 16460752, PMID 24549054, PMID 7772607, PMID 14702039, PMID 17974005